One subsystem of 1262836.0 (lanl/friendlyNets), a genome-scale metabolic model of Clostridium sp. CAG:75: 17 reactions and 14 genes.
The model file names no subsystems; reactions are grouped by the subsystem or pathway that their identifiers have in BiGG, VMH, KEGG or MetaCyc, so a group may be only a fragment of its pathway.

reaction | equation | compartment | EC | gene rule | PMID
ATP:L-aspartate 4-phosphotransferase | ATP + L-Aspartate <-> 4-Phospho-L-aspartate + ADP | cytosol | 2.7.2.4 | CCZ52507.1 | -
L-Aspartate-4-semialdehyde:NADP+ oxidoreductase (phosphorylating) | NADPH + H+ + 4-Phospho-L-aspartate -> NADP + Phosphate + L-Aspartate4-semialdehyde | cytosol | 1.2.1.11 | CCZ52567.1 | -
L-Homoserine:NAD+ oxidoreductase | L-Homoserine + NAD <-> NADH + H+ + L-Aspartate4-semialdehyde | cytosol | 1.1.1.3 | CCZ52506.1 | -
L-Homoserine:NADP+ oxidoreductase | NADP + L-Homoserine <-> NADPH + H+ + L-Aspartate4-semialdehyde | cytosol | 1.1.1.3 | CCZ52506.1 | -
ATP:(R)-glycerate 3-phosphotransferase | Glycerate + ATP -> 3-Phosphoglycerate + ADP + H+ | cytosol | 2.7.1.31 | CCZ51735.1 | -
3-Phospho-D-glycerate:NAD+ 2-oxidoreductase | NAD + 3-Phosphoglycerate <-> 3-Phosphonooxypyruvate + NADH + H+ | cytosol | 1.1.1.95 | CCZ54024.1 or CCZ52878.1 | -
3-Phosphoserine:2-oxoglutarate aminotransferase | 2-Oxoglutarate + phosphoserine <-> L-Glutamate + 3-Phosphonooxypyruvate | cytosol | 2.6.1.52 | CCZ52879.1 | -
5,10-Methylenetetrahydrofolate:glycine hydroxymethyltransferase | H2O + Glycine + 5-10-Methylenetetrahydrofolate <-> Tetrahydrofolate + L-Serine | cytosol | 2.1.2.1 | CCZ52687.1 | -
L-serine ammonia-lyase | L-Serine -> Pyruvate + NH3 | cytosol | 4.2.1.13, 4.3.1.17, 4.3.1.19 | CCZ52469.1 | -
L-serine hydro-lyase [adding 1-C-(indol-3-yl)glycerol 3-phosphate; L-tryptophan and glyceraldehyde-3-phosphate-forming] | L-Serine + Indoleglycerol phosphate -> H2O + L-Tryptophan + Glyceraldehyde3-phosphate | cytosol | 4.2.1.20 | CCZ52704.1 and CCZ52705.1 | -
L-serine hydro-lyase (adding homocysteine; L-cystathionine-forming) | L-Serine + Homocysteine -> H2O + (2R)-2-azaniumyl-4-{[(2R)-2-azaniumyl-2-carboxylatoethyl]sulfanyl}butanoate | cytosol | 4.2.1.22 | - | -
ATP:L-homoserine O-phosphotransferase | ATP + L-Homoserine -> O-Phospho-L-homoserine + ADP + H+ | cytosol | 2.7.1.39 | CCZ53867.1 | -
O-phospho-L-homoserine phosphate-lyase (adding water;L-threonine-forming) | H2O + O-Phospho-L-homoserine -> Phosphate + L-Threonine | cytosol | 4.2.3.1, 4.2.99.2 | CCZ52138.1 | -
L-threonine ammonia-lyase (2-oxobutanoate-forming) | L-Threonine -> 2-Oxobutyrate + NH3 | cytosol | 4.3.1.19 | CCZ52469.1 | -
O-phospho-L-serine phosphohydrolase | phosphoserine + H2O -> Phosphate + L-Serine | cytosol | 3.1.3.3 | CCZ53867.1 | -
choline dehydrogenase | Choline + NAD <-> Betaine aldehyde + NADH + H+ | cytosol | 1.1.1.1 | CCZ52404.1 | -
Succinyl-CoA:glycine C-succinyl-transferase(decarboxylating) | Glycine + H+ + Succinyl-CoA -> CoA + CO2 + 5-Aminolevulinate | cytosol | 2.3.1.37 | - | -

Subsystem: Glycine, serine and threonine metabolism